MGYG000318321.gff (ParkinsonLab/ChickenGIT_modeling): L-tyrosine biosynthesis III
Organism: an organism or community that the file does not name
3 reactions and 3 genes.

1. Chorismate pyruvatemutase, EC 5.4.99.5
   Chorismate -> Prephenate  (cytosol)
   Genes: MGYG000318321_8_56547_57344

2. L-arogenate:2-oxoglutarate aminotransferase, EC 2.6.1.78
   Oxaloacetate + Pretyrosine <-> L-Aspartate + Prephenate  (cytosol)
   Genes: MGYG000318321_2_118585_119739

3. L-arogenate:2-oxoglutarate aminotransferase, EC 2.6.1.79
   2-Oxoglutarate + Pretyrosine <-> L-Glutamate + Prephenate  (cytosol)
   Genes: MGYG000318321_2_118597_119742

Genes: MGYG000318321_8_56547_57344, MGYG000318321_2_118585_119739, MGYG000318321_2_118597_119742